One subsystem of Shigella_1 (cgj-tang/MAMBO_MCMC_run), a genome-scale metabolic model of Shigella flexneri 2a str. 301: 18 reactions and 5 genes.
The model file names no subsystems; reactions are grouped by the subsystem or pathway that their identifiers have in BiGG, VMH, KEGG or MetaCyc, so a group may be only a fragment of its pathway.

1. (S)-3-Hydroxyhexadecanoyl-CoA:NAD+ oxidoreductase, EC 1.1.1.211, 1.1.1.35
   NAD + (S)-3-Hydroxyhexadecanoyl-CoA ⇌ NADH + H+ + 3-Oxopalmitoyl-CoA  (cytosol_0)
   Genes: (unknown gene and ((fig|198214.7.peg.4622) or (fig|198214.7.peg.2889))) or ((fig|198214.7.peg.4622) or (fig|198214.7.peg.2889))

2. myristoyl-CoA:acetylCoA C-myristoyltransferase, EC 2.3.1.155, 2.3.1.16
   Acetyl-CoA + Myristoyl-CoA ⇌ CoA + 3-Oxopalmitoyl-CoA  (cytosol_0)
   Genes: (fig|198214.7.peg.4621) or (fig|198214.7.peg.2890)

3. Hexanoyl-CoA:acetyl-CoA C-acyltransferase, EC 2.3.1.16
   Acetyl-CoA + Hexanoyl-CoA ⇌ CoA + 3-Oxooctanoyl-CoA  (cytosol_0)
   Genes: (fig|198214.7.peg.4621) or (fig|198214.7.peg.2890)

4. (S)-Hydroxyoctanoyl-CoA:NAD+ oxidoreductase, EC 1.1.1.211, 1.1.1.35
   NAD + (S)-Hydroxyoctanoyl-CoA ⇌ NADH + H+ + 3-Oxooctanoyl-CoA  (cytosol_0)
   Genes: (((fig|198214.7.peg.2889) or (fig|198214.7.peg.4622)) and unknown gene) or ((fig|198214.7.peg.4622) or (fig|198214.7.peg.2889))

5. (S)-Hydroxydecanoyl-CoA hydro-lyase, EC 4.2.1.17, 4.2.1.74
   (S)-Hydroxydecanoyl-CoA ⇌ H2O + (2E)-Decenoyl-CoA  (cytosol_0)
   Genes: (fig|198214.7.peg.2889) or (fig|198214.7.peg.4622)

6. (S)-3-Hydroxydodecanoyl-CoA hydro-lyase, EC 4.2.1.17, 4.2.1.74
   (S)-3-Hydroxydodecanoyl-CoA ⇌ H2O + (2E)-Dodecenoyl-CoA  (cytosol_0)
   Genes: (fig|198214.7.peg.2889) or (fig|198214.7.peg.4622)

7. (S)-3-Hydroxytetradecanoyl-CoA:NAD+ oxidoreductase, EC 1.1.1.211, 1.1.1.35
   NAD + (S)-3-Hydroxytetradecanoyl-CoA ⇌ NADH + H+ + 3-Oxotetradecanoyl-CoA  (cytosol_0)
   Genes: (((fig|198214.7.peg.4622) or (fig|198214.7.peg.2889)) and unknown gene) or ((fig|198214.7.peg.4622) or (fig|198214.7.peg.2889))

8. Lauroyl-CoA:acetyl-CoA C-acyltransferase, EC 2.3.1.16
   Acetyl-CoA + Lauroyl-CoA ⇌ CoA + 3-Oxotetradecanoyl-CoA  (cytosol_0)
   Genes: (fig|198214.7.peg.2890) or (fig|198214.7.peg.4621)

9. (S)-3-Hydroxyhexadecanoyl-CoA hydro-lyase, EC 4.2.1.17, 4.2.1.74
   (S)-3-Hydroxyhexadecanoyl-CoA ⇌ H2O + (2E)-Hexadecenoyl-CoA  (cytosol_0)
   Genes: (fig|198214.7.peg.4622) or (fig|198214.7.peg.2889)

10. (S)-Hydroxydecanoyl-CoA:NAD+ oxidoreductase, EC 1.1.1.211, 1.1.1.35
   NAD + (S)-Hydroxydecanoyl-CoA ⇌ NADH + H+ + 3-Oxodecanoyl-CoA  (cytosol_0)
   Genes: (unknown gene and ((fig|198214.7.peg.4622) or (fig|198214.7.peg.2889))) or ((fig|198214.7.peg.4622) or (fig|198214.7.peg.2889))

11. Octanoyl-CoA:acetyl-CoA C-acyltransferase, EC 2.3.1.16
   Acetyl-CoA + Octanoyl-CoA ⇌ CoA + 3-Oxodecanoyl-CoA  (cytosol_0)
   Genes: (fig|198214.7.peg.4621) or (fig|198214.7.peg.2890)

12. (S)-Hydroxyoctanoyl-CoA hydro-lyase, EC 4.2.1.17, 4.2.1.74
   (S)-Hydroxyoctanoyl-CoA ⇌ H2O + (2E)-Octenoyl-CoA  (cytosol_0)
   Genes: (fig|198214.7.peg.2889) or (fig|198214.7.peg.4622)

13. Decanoyl-CoA:acetyl-CoA C-acyltransferase, EC 2.3.1.16
   Acetyl-CoA + Decanoyl-CoA ⇌ CoA + 3-Oxododecanoyl-CoA  (cytosol_0)
   Genes: (fig|198214.7.peg.2890) or (fig|198214.7.peg.4621)

14. (S)-3-Hydroxydodecanoyl-CoA:NAD+ oxidoreductase, EC 1.1.1.211, 1.1.1.35
   NAD + (S)-3-Hydroxydodecanoyl-CoA ⇌ NADH + H+ + 3-Oxododecanoyl-CoA  (cytosol_0)
   Genes: (unknown gene and ((fig|198214.7.peg.2889) or (fig|198214.7.peg.4622))) or ((fig|198214.7.peg.2889) or (fig|198214.7.peg.4622))

15. (3S)-3-Hydroxyacyl-CoA:NAD+ oxidoreductase, EC 1.1.1.-, 1.1.1.211, 1.1.1.35
   NAD + (S)-3-Hydroxyacyl-CoA ⇌ NADH + H+ + 3-Oxoacyl-CoA  (cytosol_0)
   Genes: (fig|198214.7.peg.4622) or (fig|198214.7.peg.2889)

16. (S)-Hydroxyhexanoyl-CoA:NAD+ oxidoreductase, EC 1.1.1.211, 1.1.1.35
   NAD + (S)-Hydroxyhexanoyl-CoA ⇌ NADH + H+ + 3-Oxohexanoyl-CoA  (cytosol_0)
   Genes: (((fig|198214.7.peg.2889) or (fig|198214.7.peg.4622)) and unknown gene) or ((fig|198214.7.peg.4622) or (fig|198214.7.peg.2889))

17. butanoyl CoA acetyl CoA C butanoyltransferase, EC 2.3.1.16, 2.3.1.9
   Acetyl-CoA + Butyryl-CoA ⇌ CoA + 3-Oxohexanoyl-CoA  (cytosol_0)
   Genes: ((fig|198214.7.peg.2890) or (fig|198214.7.peg.4621)) or (fig|198214.7.peg.3395)

18. (S)-3-Hydroxytetradecanoyl-CoA hydro-lyase, EC 4.2.1.17, 4.2.1.74
   (S)-3-Hydroxytetradecanoyl-CoA ⇌ H2O + (2E)-Tetradecenoyl-CoA  (cytosol_0)
   Genes: (fig|198214.7.peg.4622) or (fig|198214.7.peg.2889)

Subsystem: Fatty acid elongation